Lipopolysaccharide biosynthesis in Fusobacterium nucleatum
Subsystem of 155615.5 (emmamglass/PATHGENN), a genome-scale metabolic model of Fusobacterium nucleatum. It holds 17 reactions and 22 genes.
The model file names no subsystems; reactions are grouped by the subsystem or pathway that their identifiers have in BiGG, VMH, KEGG or MetaCyc, so a group may be only a fragment of its pathway.
The model names genes by KEGG entries, such as fnt:HMPREF0405_00833. These are probably homologs, not this organism's own genes.

1. D-glycero-D-manno-hepose 1-phosphate adenyltransferase (rxn13940_c), EC 2.7.7.70
   ATP + D-Glycero-D-manno-heptose1-phosphate → PPi + ADP-D-glycero-D-manno-heptose  (cytosol)
   Genes: fnt:HMPREF0405_00833 or fhw:RN87_03155

2. ADP-D-glycero-D-manno-heptose 6-epimerase (rxn03511_c), EC 5.1.3.20
   ADP-D-glycero-D-manno-heptose ⇌ ADP-L-glycero-D-manno-heptose  (cytosol)
   Genes: fnc:HMPREF0946_01299

3. Udp-2,3-Bis(3-Hydroxytetradecanoyl)Glucosamine:2,3-Bis-(3-Hydroxytetradecanoyl)-Alpha-D-Glucosaminyl-1-Phosphate 2,3-Bis(3-Hydroxytetradecanoyl)-Glucosaminyltransferase (rxn03159_c), EC 2.4.1.182
   Lipid X + UDP-2,3-bis(3-hydroxytetradecanoyl)glucosamine ⇌ Lipid A disaccharide + UDP  (cytosol)
   Genes: fnt:HMPREF0405_01131 or hmc:HYPMC_2860

4. Lipid-A 4'-Kinase (rxn27286_c), EC 2.7.1.130
   ATP + Lipid A disaccharide ⇌ ADP + H+ + Lipid IV(A)  (cytosol)
   Genes: fnc:HMPREF0946_00575 or paeu:BN889_03330

5. Cmp-3-Deoxy-D-Manno-Oct-2-Ulosonate:Lipid Iva 3-Deoxy-D-Manno-Oct-2-Ulosonate Transferase (rxn03182_c), EC 2.4.99.12
   Lipid IV(A) + CMP-KDO ⇌ KDO-lipid IV(A) + CMP + H+  (cytosol)
   Genes: aace:A0U92_05830 or hor:Hore_18890 or hhl:Halha_2401 or aar:Acear_2170

6. Cmp-3-Deoxy-D-Manno-Oct-2-Ulosonate:(Kdo)-Lipid Iva 3-Deoxy-D-Manno-Oct-2-Ulosonate Transferase (rxn03439_c), EC 2.4.99.13
   CMP-KDO + KDO-lipid IV(A) ⇌ kdo2-lipid iva + CMP + H+  (cytosol)
   Genes: aace:A0U92_05830 or hor:Hore_18890 or hhl:Halha_2401 or aar:Acear_2170

7. LAUROYLACYLTRAN-RXN (rxn20026_c), EC 2.3.1.-, 2.3.1.241
   Dodecanoyl-ACP + kdo2-lipid iva ⇌ Lauroyl-KDO2-lipid IV(A) + ACP  (cytosol)
   Genes: fnc:HMPREF0946_00478

8. Endotoxin Synthesis (myristoyl transferase) (rxn06848_c), EC 2.3.1.-
   kdo2-lipid a + ACP ⇌ Lauroyl-KDO2-lipid IV(A) + Myristoyl-ACP  (cytosol)
   Genes: btrh:F543_17070

9. (3R)-3-Hydroxymyristoyl-[Acyl-Carrier Protein]:Udp-3-O-[(3R)-3-Hydroxymyristoyl]-Alpha-D-Glucosamine N-Acetyltransferase (rxn06723_c), EC 2.3.1.191
   UDP-2,3-bis(3-hydroxytetradecanoyl)glucosamine + ACP ⇌ UDP-3-O-(beta-hydroxymyristoyl)-D-glucosamine + HMA  (cytosol)
   Genes: fnc:HMPREF0946_01754 or fus:HMPREF0409_01484

10. LpxC deacetylase (rxn31098_c), EC 3.5.1.108
   H2O + UDP-3-O-(beta-hydroxymyristoyl)-N-acetylglucosamine ⇌ Acetate + UDP-3-O-(beta-hydroxymyristoyl)-D-glucosamine  (cytosol)
   Genes: fnc:HMPREF0946_00123

11. (R)-3-Hydroxytetradecanoly-[Acyl-Carrier-Protein]:Udp-N-Acetyl-Glucosamine 3-O-(3-Hydroxytetradecanoyl)Transferase (rxn06729_c), EC 2.3.1.129
   UDP-N-acetylglucosamine + H+ + HMA ⇌ UDP-3-O-(beta-hydroxymyristoyl)-N-acetylglucosamine + ACP  (cytosol)
   Genes: fnc:HMPREF0946_00125

12. sedoheptulose 7-phosphate isomerase (rxn13947_c), EC 5.3.1.28
   Sedoheptulose7-phosphate ⇌ D-Glycero-D-manno-heptose7-phosphate  (cytosol)
   Genes: fnc:HMPREF0946_00054

13. D-glycero-D-manno-heptose 7-phosphate kinase (rxn13941_c), EC 2.7.1.167
   D-Glycero-D-manno-heptose7-phosphate + ATP ⇌ D-Glycero-D-manno-heptose1-7-bisphosphate + ADP + H+  (cytosol)
   Genes: fhw:RN87_03155

14. D-glycero-alpha-D-manno-heptose 7-phosphate aldose-ketose-isomerase (rxn16611_c), EC 5.3.1.28
   Sedoheptulose7-phosphate ⇌ (5R)-5-[(1R)-1-hydroxy-2-(phosphonatooxy)ethyl]-alpha-D-lyxopyranose  (cytosol)
   Genes: fnc:HMPREF0946_00054

15. 2-Dehydro-3-deoxy-D-octonate-8-phosphate (rxn32365_c), EC 2.5.1.55, 4.1.2.16
   D-Arabinose5-phosphate + H2O + Phosphoenolpyruvate → Phosphate + 3-Deoxy-D-manno-octulosonate8-phosphate  (cytosol)
   Genes: fnc:HMPREF0946_00684

16. 3-Deoxy-Manno-Octulosonate-8-Phosphatase (rxn32076_c), EC 3.1.3.45
   3-Deoxy-D-manno-octulosonate8-phosphate + H2O → Phosphate + KDO  (cytosol)
   Genes: era:ERE_05920 or fnc:HMPREF0946_01470

17. CTP:3-deoxy-D-manno-octulosonate cytidylyltransferase (rxn02405_c), EC 2.7.7.38
   KDO + CTP → CMP-KDO + PPi + H+  (cytosol)
   Genes: fnc:HMPREF0946_00289

Genes: fnt:HMPREF0405_00833, fhw:RN87_03155, aace:A0U92_05830, hor:Hore_18890, hhl:Halha_2401, aar:Acear_2170, fnc:HMPREF0946_01754, fus:HMPREF0409_01484, btrh:F543_17070, fnc:HMPREF0946_00289, fnc:HMPREF0946_00478, fnt:HMPREF0405_01131, hmc:HYPMC_2860, fnc:HMPREF0946_00125, fnc:HMPREF0946_00575, paeu:BN889_03330, fnc:HMPREF0946_00054, fnc:HMPREF0946_01299, era:ERE_05920, fnc:HMPREF0946_01470, fnc:HMPREF0946_00123, fnc:HMPREF0946_00684